Ubiquinone and other terpenoid-quinone biosynthesis in Pseudonocardia dioxanivorans (strain ATCC 55486 / DSM 44775 / JCM 13855 / CB1190)
Subsystem of Path2Models BMID000000141420, a genome-scale metabolic model of Pseudonocardia dioxanivorans (strain ATCC 55486 / DSM 44775 / JCM 13855 / CB1190). It holds 22 reactions and 57 genes.
The model assigns no subsystems; reactions are grouped by the KEGG pathway of their KEGG reaction, so a group may be only a fragment of its pathway. Arrows are two-way because the pipeline did not curate directions.

1. 4-(2-carboxyphenyl)-4-oxobutanoyl-CoA dehydratase (cyclizing), EC 4.1.3.36
   H2O + 1,4-dihydroxy-2-naphthoyl-CoA(4-) ⇌ H(+) + 4-(2'-carboxyphenyl)-4-oxobutyryl-CoA  (intracellular)
   Genes: Psed_4098 or Psed_5597 or MetaCyc_GHMF_2600_MONOMER or MetaCyc_GHMF_4138_MONOMER or MetaCyc_GHMF_5651_MONOMER
   KEGG R07263

2. O-Succinylbenzoate:CoA ligase (AMP-forming), EC 6.2.1.26
   diphosphate(3-) + AMP + 4-(2'-carboxyphenyl)-4-oxobutyryl-CoA ⇌ CoA + 2-succinatobenzoate + ATP  (intracellular)
   Genes: Psed_5600 or MetaCyc_GHMF_7020_MONOMER or MetaCyc_GHMF_511_MONOMER or MetaCyc_GHMF_522_MONOMER or MetaCyc_GHMF_557_MONOMER or MetaCyc_GHMF_574_MONOMER or MetaCyc_GHMF_641_MONOMER or MetaCyc_GHMF_1367_MONOMER or MetaCyc_GHMF_1575_MONOMER or MetaCyc_GHMF_1630_MONOMER or MetaCyc_GHMF_1632_MONOMER or MetaCyc_GHMF_1805_MONOMER or MetaCyc_GHMF_2498_MONOMER or MetaCyc_GHMF_2575_MONOMER or MetaCyc_GHMF_2618_MONOMER or MetaCyc_GHMF_2654_MONOMER or MetaCyc_GHMF_2707_MONOMER or MetaCyc_GHMF_2957_MONOMER or MetaCyc_GHMF_3399_MONOMER or MetaCyc_GHMF_3939_MONOMER or MetaCyc_GHMF_4028_MONOMER or MetaCyc_GHMF_4135_MONOMER or MetaCyc_GHMF_4262_MONOMER or MetaCyc_GHMF_4955_MONOMER or MetaCyc_GHMF_5084_MONOMER or MetaCyc_GHMF_5161_MONOMER or MetaCyc_GHMF_5354_MONOMER or MetaCyc_GHMF_5552_MONOMER or MetaCyc_GHMF_5654_MONOMER or MetaCyc_GHMF_5988_MONOMER
   KEGG R04030

3. (1R,6R)-6-hydroxy-2-succinylcyclohexa-2,4-diene-1-carboxylate hydrolyase (2-succinylbenzoate-forming), EC 4.2.1.113
   2-succinatobenzoate + H2O ⇌ (1R,6R)-2-(3-carboxylatopropanoyl)-6-hydroxycyclohexa-2,4-diene-1-carboxylate  (intracellular)
   Genes: Psed_5024
   KEGG R04031

4. 2-succinyl-6-hydroxy-2,4-cyclohexadiene-1-carboxylate synthase, EC 4.2.99.20
   (1R,6R)-2-(3-carboxylatopropanoyl)-6-hydroxycyclohexa-2,4-diene-1-carboxylate + pyruvate ⇌ 2-succinyl-5-enolpyruvyl-6-hydroxy-3-cyclohexene-1-carboxylate  (intracellular)
   KEGG R08166

5. 2-succinyl-5-enolpyruvyl-6-hydroxy-3-cyclohexene-1-carboxylate synthase, EC 2.2.1.9
   H(+) + 2-oxoglutarate + isochorismate(2-) ⇌ CO(2) + 2-succinyl-5-enolpyruvyl-6-hydroxy-3-cyclohexene-1-carboxylate  (intracellular)
   Genes: Psed_5587 or MetaCyc_GHMF_5641_MONOMER
   KEGG R08165

6. 4-hydroxy-3-polyprenylbenzoate carboxy-lyase, EC 4.1.1.-
   H(+) + 4-Hydroxy-3-polyprenylbenzoate ⇌ CO(2) + 2-Polyprenylphenol  (intracellular)
   Genes: Psed_5043
   KEGG R04985

7. 2-polyprenylphenol,NADPH:oxygen oxidoreductase (6-hydroxylating)
   H2O + NADP(+) + 2-Polyprenyl-6-hydroxyphenol ⇌ H(+) + dioxygen + 2-Polyprenylphenol + NADPH  (intracellular)
   Genes: Psed_0308
   KEGG R08768

8. R04987, EC 1.14.13.-
   3-(all-trans-octaprenyl)benzene-1,2-diol + H2O + NADP(+) ⇌ H(+) + 2-octaprenylphenol + dioxygen + NADPH  (intracellular)
   Genes: Psed_0308 or MetaCyc_GHMF_314_MONOMER
   KEGG R04987

9. 3-octaprenyl-4-hydroxybenzoate carboxy-lyase, EC 4.1.1.-
   H(+) + 4-hydroxy-3-octaprenylbenzoate ⇌ CO(2) + 2-octaprenylphenol  (intracellular)
   Genes: Psed_5043 or MetaCyc_GHMF_3787_MONOMER or MetaCyc_GHMF_5092_MONOMER or MetaCyc_GHMF_5097_MONOMER
   KEGG R04986

10. 4-Hydroxyphenylpyruvate:oxygen oxidoreductase (hydroxylating,decarboxylating), EC 1.13.11.27
   CO(2) + homogentisate ⇌ 3-(4-hydroxyphenyl)pyruvate + dioxygen  (intracellular)
   Genes: Psed_1410 or MetaCyc_GHMF_1434_MONOMER
   KEGG R02521

11. L-tyrosine:2-oxoglutarate aminotransferase, EC 2.6.1.1, 2.6.1.5, 2.6.1.57, 2.6.1.9
   2-oxoglutarate + L-tyrosine zwitterion ⇌ 3-(4-hydroxyphenyl)pyruvate + L-glutamate  (intracellular)
   Genes: Psed_6012 or Psed_0234 or Psed_2849 or Psed_2930
   KEGG R00734

12. all-trans-polyprenyl diphosphate:1,4-dihydroxy-2-naphthoate polyprenyltransferase, EC 2.5.1.74
   1,4-dihydroxy-2-naphthoate + all-trans-Octaprenyl diphosphate ⇌ diphosphate(3-) + CO(2) + 2-Demethylmenaquinone  (intracellular)
   Genes: Psed_5602
   KEGG R05617

13. S-adenosyl-L-methione:demethylmenaquinone methyltransferase, EC 2.1.1.163
   H(+) + S-adenosyl-L-homocysteine + Menaquinone ⇌ S-adenosyl-L-methionine + 2-Demethylmenaquinone  (intracellular)
   Genes: Psed_5571
   KEGG R04993

14. R06859, EC 2.1.1.163
   H(+) + Phylloquinone + S-adenosyl-L-homocysteine ⇌ S-adenosyl-L-methionine + demethylphylloquinone  (intracellular)
   Genes: Psed_5571
   KEGG R06859

15. R06858, EC 2.5.1.-
   1,4-dihydroxy-2-naphthoate + Phytyl diphosphate ⇌ diphosphate(3-) + CO(2) + demethylphylloquinone  (intracellular)
   Genes: Psed_5602
   KEGG R06858

16. 4-Coumarate:CoA ligase (AMP-forming), EC 6.2.1.12
   diphosphate(3-) + AMP + 4-coumaroyl-CoA ⇌ CoA + ATP + trans-4-coumarate  (intracellular)
   Genes: MetaCyc_GHMF_4143_MONOMER or MetaCyc_GHMF_5527_MONOMER
   KEGG R01616

17. all-trans-octaprenyl-diphosphate:4-hydroxybenzoate 3-octaprenyltransferase, EC 2.5.1.-, 2.5.1.39
   4-hydroxybenzoate + all-trans-Octaprenyl diphosphate ⇌ diphosphate(3-) + 4-hydroxy-3-octaprenylbenzoate  (intracellular)
   Genes: MetaCyc_GHMF_178_MONOMER
   KEGG R05615

18. R08774, EC 2.1.1.201
   S-adenosyl-L-homocysteine + 2-Polyprenyl-3-methyl-6-methoxy-1,4-benzoquinone ⇌ S-adenosyl-L-methionine + 2-Polyprenyl-6-methoxy-1,4-benzoquinone  (intracellular)
   Genes: Psed_5571
   KEGG R08774

19. methyltransferase, EC 2.1.1.163, 2.1.1.201
   H(+) + S-adenosyl-L-homocysteine + 2-Octaprenyl-3-methyl-6-methoxy-1,4-benzoquinone ⇌ S-adenosyl-L-methionine + 6-methoxy-2-octaprenyl-1,4-benzoquinone  (intracellular)
   Genes: Psed_5571
   KEGG R04990

20. S-adenosyl-L-methionine:3-(all-trans-octaprenyl)benzene-1,2-diol 2-O-methyltransferase, EC 2.1.1.222, 2.1.1.64
   H(+) + 2-methoxy-6-(all-trans-octaprenyl)phenol + S-adenosyl-L-homocysteine ⇌ S-adenosyl-L-methionine + 3-(all-trans-octaprenyl)benzene-1,2-diol  (intracellular)
   KEGG R04988

21. chorismate hydroxymutase, EC 5.4.4.2, 5.4.99.6
   chorismate(2-) ⇌ isochorismate(2-)  (intracellular)
   Genes: Psed_5577 or MetaCyc_GHMF_5631_MONOMER
   KEGG R01717

22. 1,4-dihydroxy-2-naphthoyl-CoA hydrolase, EC 3.1.2.28
   H2O + 1,4-dihydroxy-2-naphthoyl-CoA(4-) ⇌ H(+) + CoA + 1,4-dihydroxy-2-naphthoate  (intracellular)
   KEGG R07262

Genes: Psed_4098, Psed_5597, MetaCyc_GHMF_2600_MONOMER, MetaCyc_GHMF_4138_MONOMER, MetaCyc_GHMF_5651_MONOMER, Psed_5600, MetaCyc_GHMF_7020_MONOMER, MetaCyc_GHMF_511_MONOMER, MetaCyc_GHMF_522_MONOMER, MetaCyc_GHMF_557_MONOMER, MetaCyc_GHMF_574_MONOMER, MetaCyc_GHMF_641_MONOMER, MetaCyc_GHMF_1367_MONOMER, MetaCyc_GHMF_1575_MONOMER, MetaCyc_GHMF_1630_MONOMER, MetaCyc_GHMF_1632_MONOMER, MetaCyc_GHMF_1805_MONOMER, MetaCyc_GHMF_2498_MONOMER, MetaCyc_GHMF_2575_MONOMER, MetaCyc_GHMF_2618_MONOMER, MetaCyc_GHMF_2654_MONOMER, MetaCyc_GHMF_2707_MONOMER, MetaCyc_GHMF_2957_MONOMER, MetaCyc_GHMF_3399_MONOMER, MetaCyc_GHMF_3939_MONOMER, MetaCyc_GHMF_4028_MONOMER, MetaCyc_GHMF_4135_MONOMER, MetaCyc_GHMF_4262_MONOMER, MetaCyc_GHMF_4955_MONOMER, MetaCyc_GHMF_5084_MONOMER, MetaCyc_GHMF_5161_MONOMER, MetaCyc_GHMF_5354_MONOMER, MetaCyc_GHMF_5552_MONOMER, MetaCyc_GHMF_5654_MONOMER, MetaCyc_GHMF_5988_MONOMER, Psed_5024, Psed_5587, MetaCyc_GHMF_5641_MONOMER, Psed_0308, MetaCyc_GHMF_314_MONOMER, Psed_5043, MetaCyc_GHMF_3787_MONOMER, MetaCyc_GHMF_5092_MONOMER, MetaCyc_GHMF_5097_MONOMER, Psed_5577, MetaCyc_GHMF_5631_MONOMER, Psed_1410, MetaCyc_GHMF_1434_MONOMER, Psed_5571, Psed_5602, Psed_6012, Psed_0234, Psed_2849, Psed_2930, MetaCyc_GHMF_4143_MONOMER, MetaCyc_GHMF_5527_MONOMER, MetaCyc_GHMF_178_MONOMER